Path2Models BMID000000140813: genome-scale metabolic model of Thermotoga thermarum DSM 5069
Generated automatically from KEGG and MetaCyc with the SuBliMinaL Toolbox for the Path2Models project (PMID 24180668). The file also holds 1334 placeholder transport steps without genes, one for each metabolite, which are not listed.

The model has 1315 reactions, 2605 metabolites and 918 genes. Metabolites by compartment: intracellular 1286, extracellular 1286, biomass 33.
The model assigns no subsystems; reactions are grouped by the KEGG pathway of their KEGG reaction, so a group may be only a fragment of its pathway. Arrows are two-way because the pipeline did not curate directions.

Subsystems (reactions, genes):
- Reactions with no subsystem: 505, 259
- Purine metabolism: 83, 88
- Pyrimidine metabolism: 75, 65
- Fatty acid biosynthesis: 42, 7
- Arginine and proline metabolism: 42, 50
- Glycolysis / Gluconeogenesis: 37, 60
- Cysteine and methionine metabolism: 36, 43
- Pyruvate metabolism: 32, 46
- Amino sugar and nucleotide sugar metabolism: 31, 49
- Pentose phosphate pathway: 28, 40
- Glycine, serine and threonine metabolism: 28, 48
- Phenylalanine, tyrosine and tryptophan biosynthesis: 27, 35
- Porphyrin and chlorophyll metabolism: 26, 23
- Aminoacyl-tRNA biosynthesis: 25, 48
- One carbon pool by folate: 24, 21
- Valine, leucine and isoleucine biosynthesis: 24, 19
- Nicotinate and nicotinamide metabolism: 22, 24
- Methane metabolism: 21, 46
- Galactose metabolism: 21, 19
- Carbon fixation pathways in prokaryotes: 21, 48
- Glyoxylate and dicarboxylate metabolism: 20, 21
- Carbon fixation in photosynthetic organisms: 19, 28
- Starch and sucrose metabolism: 19, 25
- Citrate cycle (TCA cycle): 19, 30
- Alanine, aspartate and glutamate metabolism: 19, 34
- Terpenoid backbone biosynthesis: 18, 21
- Lysine biosynthesis: 18, 27
- Pantothenate and CoA biosynthesis: 18, 24
- Histidine metabolism: 17, 29
- Fructose and mannose metabolism: 15, 20
- Folate biosynthesis: 15, 10
- Valine, leucine and isoleucine degradation: 14, 23
- Peptidoglycan biosynthesis: 14, 21
- Pentose and glucuronate interconversions: 13, 18
- Glycerophospholipid metabolism: 13, 16
- Thiamine metabolism: 12, 11
- Butanoate metabolism: 11, 23
- Riboflavin metabolism: 11, 11
- Biotin metabolism: 9, 6
- Inositol phosphate metabolism: 8, 8
- Propanoate metabolism: 8, 13
- Nitrogen metabolism: 8, 11
- Glutathione metabolism: 7, 9
- Benzoate degradation: 7, 4
- Cyanoamino acid metabolism: 7, 7
- Glycerolipid metabolism: 7, 12
- Vitamin B6 metabolism: 7, 4
- D-Glutamine and D-glutamate metabolism: 6, 15
- Phenylalanine metabolism: 6, 8
- Biosynthesis of unsaturated fatty acids: 5, 4
- Selenocompound metabolism: 5, 4
- Streptomycin biosynthesis: 5, 9
- Fatty acid degradation: 4, 2
- Tryptophan metabolism: 4, 3
- C5-Branched dibasic acid metabolism: 4, 7
- Aminobenzoate degradation: 4, 3
- Taurine and hypotaurine metabolism: 3, 8
- Sulfur metabolism: 3, 5
- Glucosinolate biosynthesis: 3, 2
- beta-Alanine metabolism: 3, 6
- Tyrosine metabolism: 3, 4
- D-Arginine and D-ornithine metabolism: 3, 0
- Ascorbate and aldarate metabolism: 2, 3
- Lysine degradation: 2, 1
- Isoquinoline alkaloid biosynthesis: 2, 4
- Tropane, piperidine and pyridine alkaloid biosynthesis: 2, 6
- Styrene degradation: 2, 2
- Lipoic acid metabolism: 2, 1
- Phenylpropanoid biosynthesis: 2, 2
- Dioxin degradation: 2, 1
- Fatty acid elongation: 1, 1
- Synthesis and degradation of ketone bodies: 1, 1
- Ubiquinone and other terpenoid-quinone biosynthesis: 1, 4
- Novobiocin biosynthesis: 1, 4
- Benzoxazinoid biosynthesis: 1, 3
- Butirosin and neomycin biosynthesis: 1, 2
- Polyketide sugar unit biosynthesis: 1, 2
- D-Alanine metabolism: 1, 4
- Ether lipid metabolism: 1, 1
- Zeatin biosynthesis: 1, 1
- Biosynthesis of ansamycins: 1, 1
- Nitrotoluene degradation: 1, 4
- Penicillin and cephalosporin biosynthesis: 1, 1
- Xylene degradation: 1, 1
- Arachidonic acid metabolism: 1, 1

Biomass reaction BIOMASS_REACTION: glycine + L-tyrosine zwitterion + L-aspartate(1-) + L-lysinium(1+) + L-threonine zwitterion + L-isoleucine zwitterion + L-leucine zwitterion + L-valine zwitterion + L-argininium(1+) + L-asparagine zwitterion + glutamate(1-) + L-glutamine zwitterion + L-proline + L-histidine zwitterion + L-alanine zwitterion + L-serine + L-cysteine zwitterion + L-methionine zwitterion + L-phenylalanine + L-tryptophan zwitterion + AMP + GMP(3-) + CMP + UMP(2-) + dAMP + dGMP(2-) + dCMP(2-) + dTMP + glycogen + ATP => ADP + phosphate + biomass